One subsystem of SRR9206312.asm1 (Gibbons-Lab/2021_microbiome_course_data), a genome-scale metabolic model of an organism or community that the file does not name: 18 reactions and 19 genes.
The model file names no subsystems; reactions are grouped by the subsystem or pathway that their identifiers have in BiGG, VMH, KEGG or MetaCyc, so a group may be only a fragment of its pathway.

1. Alkaline phosphatase  Dihydroneopterin, EC 3.1.3.1
   2-Amino-4-hydroxy-6-(erythro-1,2,3-trihydroxypropyl)dihydropteridine triphosphate + 3 H2O => Dihydroneopterin + 2 H+ + 3 Phosphate  (cytosol)
   Genes: k141_144_44

2. Folate reductase, EC 1.5.1.3
   Folate + Nicotinamide adenine dinucleotide phosphate - reduced + H+ => 7,8-Dihydrofolate + Nicotinamide adenine dinucleotide phosphate  (cytosol)
   Genes: k141_121_10

3. Formimidoyltransferase cyclodeaminase reversible, EC 4.3.1.4
   5-Formiminotetrahydrofolate + 2 H+ => 5,10-Methenyltetrahydrofolate + Ammonium  (cytosol)
   Genes: k141_131_18

4. Methenyltetrahydrofolate cyclohydrolase, EC 1.5.1.15, 3.5.4.9
   H2O + 5,10-Methenyltetrahydrofolate <=> 10-Formyltetrahydrofolate + H+  (cytosol)
   Genes: k141_127_71 or k141_131_16 or k141_60_34

5. Formyltetrahydrofolate deformylase, EC 3.5.1.10
   10-Formyltetrahydrofolate + H2O => Formate + H+ + 5,6,7,8-Tetrahydrofolate  (cytosol)
   Genes: k141_46_25

6. Formate-tetrahydrofolate ligase, EC 6.3.4.3
   ATP + Formate + 5,6,7,8-Tetrahydrofolate => 10-Formyltetrahydrofolate + ADP + Phosphate  (cytosol)
   Genes: k141_127_71 or k141_60_34

7. Glycine Cleavage System, EC 1.4.4.2, 1.8.1.4, 2.1.2.10
   Glycine + Nicotinamide adenine dinucleotide + 5,6,7,8-Tetrahydrofolate => CO2 + 5,10-Methylenetetrahydrofolate + Nicotinamide adenine dinucleotide - reduced + Ammonium  (cytosol)
   Genes: k141_22_4 or (k141_116_6 and k141_22_4 and k141_58_130 and k141_62_72)

8. Methylenetetrahydrofolate dehydrogenase (NADP), EC 1.5.1.5
   5,10-Methylenetetrahydrofolate + Nicotinamide adenine dinucleotide phosphate <=> 5,10-Methenyltetrahydrofolate + Nicotinamide adenine dinucleotide phosphate - reduced  (cytosol)
   Genes: k141_127_71 or k141_60_34

9. Methenyltetrahydrofolate cyclohydrolase, EC 1.5.1.15, 3.5.4.9
   H2O + 5,10-Methenyltetrahydrofolate => 10-Formyltetrahydrofolate + H+  (cytosol)
   Genes: k141_60_34

10. Tetrahydrofolate aminomethyltransferase, EC 2.1.2.10
   H2O + 5,10-Methenyltetrahydrofolate => 5-Formyltetrahydrofolate + H+  (cytosol)
   Genes: k141_127_70

11. Aminomethyltransferase, EC 2.1.2.10
   5-Formyltetrahydrofolate + H+ => H2O + 5,10-Methenyltetrahydrofolate  (cytosol)
   Genes: k141_116_6

12. 5 formethyltetrahydrofolate cyclo ligase, EC 6.3.3.2
   5-Formyltetrahydrofolate + ATP => ADP + 5,10-Methenyltetrahydrofolate + Phosphate  (cytosol)
   Genes: k141_20_79

13. 5-Formyltetrahydrofolate, EC 2.1.2.5
   5-Formyltetrahydrofolate + L-Glutamate => N-Formyl-L-glutamate + 5,6,7,8-Tetrahydrofolate  (cytosol)
   Genes: k141_131_18

14. Methylenetetrahydrofolate dehydrogenase  NAD, EC 1.5.1.15
   5,10-Methylenetetrahydrofolate + Nicotinamide adenine dinucleotide => 5,10-Methenyltetrahydrofolate + Nicotinamide adenine dinucleotide - reduced  (cytosol)
   Genes: k141_30_280 or k141_60_34

15. 5,10-methylenetetrahydrofolate reductase (NADH), EC 1.5.1.20
   2 H+ + 5,10-Methylenetetrahydrofolate + Nicotinamide adenine dinucleotide - reduced => 5-Methyltetrahydrofolate + Nicotinamide adenine dinucleotide  (cytosol)
   Genes: k141_80_4

16. 5 10 methylenetetrahydrofolatereductase  NADPH, EC 1.5.1.20
   2 H+ + 5,10-Methylenetetrahydrofolate + Nicotinamide adenine dinucleotide phosphate - reduced => 5-Methyltetrahydrofolate + Nicotinamide adenine dinucleotide phosphate  (cytosol)
   Genes: k141_119_96 or k141_80_4

17. 2-amino-4-hydroxy-6-hydroxymethyldihydropteridine diphosphokinase
   2 Amino 4 hydroxy 6 hydroxymethyl 7 8 dihydropteridine + ATP => 2 Amino 4 hydroxy 6 hydroxymethyl 7 8 dihydropteridine diphosphate + AMP + H+  (cytosol)
   Genes: k141_109_143 or k141_55_25 or k141_70_42

18. Dihydropteroate synthase, EC 2.5.1.15
   2 Amino 4 hydroxy 6 hydroxymethyl 7 8 dihydropteridine diphosphate + 4-Aminobenzoate => Dihydropteroate + Diphosphate  (cytosol)
   Genes: k141_109_143

Subsystem: Folate Metabolism